E. coli iJR904 (bioasp/meneco-pp): Murein Recycling
Organism: an organism or community that the file does not name
25 reactions.
The model file names no subsystems; reactions are grouped by the subsystem or pathway that their identifiers have in BiGG, VMH, KEGG or MetaCyc, so a group may be only a fragment of its pathway.

1. N-Acetyl-D-glucosamine(anhydrous)N-Acetylmuramyl-tetrapeptide amidase
   N-Acetyl-D-glucosamine(anhydrous)N-Acetylmuramyl-tetrapeptide + H2O -> L-alanine-D-glutamate-meso-2,6-diaminoheptanedioate-D-alanine + N-Acetyl-D-glucosamine(anhydrous)N-Acetylmuramic acid  (cytosol)

2. Tetrapeptide L,D-carboxypeptidase
   L-alanine-D-glutamate-meso-2,6-diaminoheptanedioate-D-alanine + H2O -> L-alanine-D-glutamate-meso-2,6-diaminoheptanedioate + ala-D  (cytosol)

3. UDP-N-acetylmuramate:L-alanyl-gamma-D-glutamyl-meso-diaminopimelate-D-alanine ligase
   L-alanine-D-glutamate-meso-2,6-diaminoheptanedioate-D-alanine + ATP C10H12N5O13P3 + UDP-N-acetylmuramate -> ADP C10H12N5O10P2 + H+ + Phosphate + UDP-N-acetylmuramoyl-L-alanyl-D-gamma-glutamyl-meso-2,6-diaminopimelate-D-alanine  (cytosol)

4. N-Acetyl-D-glucosamine(anhydrous)N-Acetylmuramyl-tetrapeptide L,D-carboxypeptidase
   N-Acetyl-D-glucosamine(anhydrous)N-Acetylmuramyl-tetrapeptide + H2O -> N-Acetyl-D-glucosamine(anhydrous)N-Acetylmuramyl-tripeptide + ala-D  (cytosol)

5. N-Acetyl-D-glucosamine(anhydrous)N-Acetylmuramyl-tripeptide amidase
   N-Acetyl-D-glucosamine(anhydrous)N-Acetylmuramyl-tripeptide + H2O -> L-alanine-D-glutamate-meso-2,6-diaminoheptanedioate + N-Acetyl-D-glucosamine(anhydrous)N-Acetylmuramic acid  (cytosol)

6. N-Acetyl-D-glucosamine(anhydrous)N-Acetylmuramyl-tripeptide beta -1,4-N-acetylglucosaminidase
   N-Acetyl-D-glucosamine(anhydrous)N-Acetylmuramyl-tripeptide + H2O -> 1,6-anhydrous-N-Acetylmuramyl-tripeptide + N-Acetyl-D-glucosamine  (cytosol)

7. N-acetylglucosamine kinase, EC 2.7.1.59
   N-Acetyl-D-glucosamine + ATP C10H12N5O13P3 -> ADP C10H12N5O10P2 + H+ + N-Acetyl-D-glucosamine 6-phosphate  (cytosol)

8. Anhydrous-N-Acetylmuramyl-tripeptide amidase
   1,6-anhydrous-N-Acetylmuramyl-tripeptide + H2O -> L-alanine-D-glutamate-meso-2,6-diaminoheptanedioate + 1,6-anhydrous-N-Acetylmuramate  (cytosol)

9. 1,6-anhydrous-N-Acetylmuramate kinase
   1,6-anhydrous-N-Acetylmuramate + ATP C10H12N5O13P3 + H2O -> ADP C10H12N5O10P2 + H+ + N-acetylmuramate 6-phosphate  (cytosol)

10. N-Acetyl-D-glucosamine(anhydrous)N-Acetylmuramyl-tetrapeptide beta -1,4-N-acetylglucosaminidase
   N-Acetyl-D-glucosamine(anhydrous)N-Acetylmuramyl-tetrapeptide + H2O -> N-Acetyl-D-glucosamine + 1,6-anhydrous-N-Acetylmuramyl-tetrapeptide  (cytosol)

11. Anhydrous-N-Acetylmuramyl-tetrapeptide amidase
   1,6-anhydrous-N-Acetylmuramyl-tetrapeptide + H2O -> L-alanine-D-glutamate-meso-2,6-diaminoheptanedioate-D-alanine + 1,6-anhydrous-N-Acetylmuramate  (cytosol)

12. Anhydrous-N-Acetylmuramyl-tetrapeptide L,D-carboxypeptidase
   1,6-anhydrous-N-Acetylmuramyl-tetrapeptide + H2O -> 1,6-anhydrous-N-Acetylmuramyl-tripeptide + ala-D  (cytosol)

13. D-alanine-D-alanine dipeptidase, EC 3.4.13.22
   D-Alanyl-D-alanine + H2O -> 2 ala-D  (cytosol)

14. L-alanyl-gamma-glutamate epimerase, EC 5.1.1.20
   L-alanine-D-glutamate <-> L-alanine-L-glutamate  (cytosol)

15. Murein D,D-endopeptidase (murein3px4p) (periplasm)
   H2O + Two disacharide linked murein units, tripeptide crosslinked tetrapeptide (A2pm->D-ala) (middle of chain) -> Two linked disacharide tetrapeptide and tripeptide murein units (uncrosslinked, middle of chain)  (periplasm)

16. Murein D,D-endopeptidase (murein5px4p) (periplasm)
   H2O + Two disacharide linked murein units, pentapeptide crosslinked tetrapeptide (A2pm->D-ala) (middle of chain) -> Two linked disacharide pentapeptide and tetrapeptide murein units (uncrosslinked, middle of chain)  (periplasm)

17. Murein lytic transglycosylase (murein3p3p) (periplasm)
   Two linked disacharide tripeptide murein units (uncrosslinked, middle of chain) -> 2 N-Acetyl-D-glucosamine(anhydrous)N-Acetylmuramyl-tripeptide  (periplasm)

18. GlcNAc-anhMurNAc tripeptide transport in via proton symport (periplasm)
   N-Acetyl-D-glucosamine(anhydrous)N-Acetylmuramyl-tripeptide [periplasm] + H+ [periplasm] -> N-Acetyl-D-glucosamine(anhydrous)N-Acetylmuramyl-tripeptide [cytosol] + H+ [cytosol]

19. Murein lytic transglycosylase (murein4px4p4p) (periplasm)
   Three disacharide linked murein units (tetrapeptide crosslinked tetrapeptide (A2pm->D-ala), one uncrosslinked tetrapaptide) (middle of chain) -> N-Acetyl-D-glucosamine(anhydrous)N-Acetylmuramyl-tetrapeptide + Two disacharide linked murein units, tetrapeptide corsslinked tetrapeptide (A2pm->D-ala) (middle of chain)  (periplasm)

20. N-Acetyl-D-glucosamine(anhydrous)N-Acetylmuramyl-tetrapeptide amidase (periplasm)
   N-Acetyl-D-glucosamine(anhydrous)N-Acetylmuramyl-tetrapeptide + H2O -> L-alanine-D-glutamate-meso-2,6-diaminoheptanedioate-D-alanine + N-Acetyl-D-glucosamine(anhydrous)N-Acetylmuramic acid  (periplasm)

21. Tetrapeptide (LalaDgluMdapDala) transport via ABC system (periplasm)
   ATP C10H12N5O13P3 [cytosol] + H2O [cytosol] + L-alanine-D-glutamate-meso-2,6-diaminoheptanedioate-D-alanine [periplasm] -> ADP C10H12N5O10P2 [cytosol] + L-alanine-D-glutamate-meso-2,6-diaminoheptanedioate-D-alanine [cytosol] + H+ [cytosol] + Phosphate [cytosol]

22. GlcNAc-anhMurNAc transport in via proton symport (periplasm)
   N-Acetyl-D-glucosamine(anhydrous)N-Acetylmuramic acid [periplasm] + H+ [periplasm] -> H+ [cytosol] + N-Acetyl-D-glucosamine(anhydrous)N-Acetylmuramic acid [cytosol]

23. N-Acetyl-D-glucosamine(anhydrous)N-Acetylmuramyl-tetrapeptide L,D-carboxypeptidase (periplasmic)
   N-Acetyl-D-glucosamine(anhydrous)N-Acetylmuramyl-tetrapeptide + H2O -> N-Acetyl-D-glucosamine(anhydrous)N-Acetylmuramyl-tripeptide + ala-D  (periplasm)

24. Murein D,D-endopeptidase (murein4px4p) (periplasm)
   H2O + Two disacharide linked murein units, tetrapeptide corsslinked tetrapeptide (A2pm->D-ala) (middle of chain) -> Two linked disacharide tetrapeptide murein units (uncrosslinked, middle of chain)  (periplasm)

25. Murein lytic transglycosylase (murein4p4p) (periplasm)
   Two linked disacharide tetrapeptide murein units (uncrosslinked, middle of chain) -> 2 N-Acetyl-D-glucosamine(anhydrous)N-Acetylmuramyl-tetrapeptide  (periplasm)